One subsystem of AGORA 1.03 Alistipes shahii WAL 8301, a genome-scale metabolic model of Alistipes shahii WAL 8301: 3 reactions and 6 genes.

1. Superoxide Dismutase, EC 1.15.1.1
   2 proton + 2 superoxide => Hydrogen peroxide + O2  (cytosol)
   Genes: g.3099.peg.3172 or g.3099.peg.2913

2. hydrogen peroxide reductase (thioredoxin), EC 1.11.1.15, 1.11.1.16
   Hydrogen peroxide + Reduced thioredoxin => 2 Water + Oxidized thioredoxin  (cytosol)
   Genes: g.3099.peg.2158 or g.3099.peg.1040 or g.3099.peg.901

3. Hydrogen-Peroxide:Hydrogen-Peroxide Oxidoreductase Ec:1.11.1.6
   2 Hydrogen peroxide => 2 Water + O2  (cytosol)
   Genes: g.3099.peg.2294 or g.3099.peg.2294

Genes: g.3099.peg.3172, g.3099.peg.2913, g.3099.peg.2158, g.3099.peg.1040, g.3099.peg.901, g.3099.peg.2294

Subsystem: ROS detoxification